SRR9220488.asm1 (Gibbons-Lab/2021_microbiome_course_data): Sulfur metabolism
Organism: an organism or community that the file does not name
5 reactions and 6 genes.
The model file names no subsystems; reactions are grouped by the subsystem or pathway that their identifiers have in BiGG, VMH, KEGG or MetaCyc, so a group may be only a fragment of its pathway.

reaction | equation | compartment | EC | gene rule | PMID
Adenosine 5'-phosphosulfate reductase; | Adenosine 5'-phosphosulfate + Reduced thioredoxin => AMP + 2 H+ + Sulfite + Oxidized thioredoxin | cytosol | 1.8.4.10 | k141_322_17 or k141_413_41 or k141_707_2 | -
Adenosine 5  phosphosulfate reductase | Adenosine 5'-phosphosulfate + Glutaredoxin (reduced) => AMP + Glutaredoxin (oxidized) + 2 H+ + Sulfite | cytosol | - | k141_559_51 | -
FMNH2 dependent monooxygenase  pentanesulfonate | Reduced FMN + O2 + Pentanesulfonate => FMN C17H19N4O9P + H2O + H+ + Pentanal + Sulfite | cytosol | - | k141_78_92 | -
FMNH2 dependent monooxygenase | Reduced FMN + O2 + Taurine => Aminoacetaldehyde + FMN C17H19N4O9P + H2O + H+ + Sulfite | cytosol | - | k141_78_92 | -
Aminoacetaldehyde oxidation | Aminoacetaldehyde + H2O + Nicotinamide adenine dinucleotide <=> Glycine + 2 H+ + Nicotinamide adenine dinucleotide - reduced | cytosol | - | k141_699_25 | -

Genes: k141_699_25, k141_322_17, k141_413_41, k141_707_2, k141_559_51, k141_78_92